A KEGG organism pathway
Organism: Leclercia sp. Colony189 (Prokaryotes > Bacteria > Enterobacteria > Leclercia)
The steps and any description are KEGG's general ones. This genome's genes are matched to them by orthology.

## Reaction sequence 1 (genes listed for only part of it)
1) Tetrahydrofolate <=> 5,10-Methylenetetrahydrofolate. 5,10-Methylenetetrahydrofolate + Glycine + H2O <=> Tetrahydrofolate + L-Serine (R00945, EC 2.1.2.1). Catalysed by glycine hydroxymethyltransferase: GNG29_16795.
2) 5,10-Methylenetetrahydrofolate <=> 5,10-Methenyltetrahydrofolate. 5,10-Methylenetetrahydrofolate + NADP+ <=> 5,10-Methenyltetrahydrofolate + NADPH (R01220, EC 1.5.1.5). Catalysed by methylenetetrahydrofolate dehydrogenase (NADP+) / methenyltetrahydrofolate cyclohydrolase: folD (GNG29_05580).
3) 5,10-Methenyltetrahydrofolate <=> 10-Formyltetrahydrofolate. 5,10-Methenyltetrahydrofolate + H2O <=> 10-Formyltetrahydrofolate + H+ (R01655, EC 3.5.4.9). Catalysed by methylenetetrahydrofolate dehydrogenase (NADP+) / methenyltetrahydrofolate cyclohydrolase: folD.
4) 10-Formyltetrahydrofolate <=> Tetrahydrofolate. Reaction R00943. No gene is listed for this step.

## Further reactions
L-Methionine => S-Adenosyl-L-methionine. Orthophosphate + Diphosphate + S-Adenosyl-L-methionine <=> ATP + L-Methionine + H2O (R00177, EC 2.5.1.6). Catalysed by S-adenosylmethionine synthetase: metK (GNG29_19015).
5-Methyltetrahydrofolate <=> Tetrahydrofolate. 5-Methyltetrahydrofolate + L-Homocysteine <=> Tetrahydrofolate + L-Methionine (R00946, EC 2.1.1.13). Catalysed by 5-methyltetrahydrofolate--homocysteine methyltransferase: metH (GNG29_01070).
Tetrahydrofolate <=> 5,10-Methylenetetrahydrofolate. [Protein]-S8-aminomethyldihydrolipoyllysine + Tetrahydrofolate <=> Dihydrolipoylprotein + 5,10-Methylenetetrahydrofolate + Ammonia (R04125, EC 2.1.2.10). Catalysed by glycine cleavage system T protein (aminomethyltransferase): gcvT (GNG29_18810).
5,10-Methylenetetrahydrofolate <=> Dihydrofolate. dUMP + 5,10-Methylenetetrahydrofolate <=> Dihydrofolate + dTMP (R02101, EC 2.1.1.45). Catalysed by thymidylate synthase: thyA (GNG29_18525).
Dihydrofolate <=> Tetrahydrofolate. Tetrahydrofolate + NAD+ <=> Dihydrofolate + NADH + H+ (R00936, EC 1.5.1.3). Catalysed by dihydrofolate reductase: folA (GNG29_03750); dihydromonapterin reductase / dihydrofolate reductase: folM (GNG29_10165).
Dihydrofolate <=> Tetrahydrofolate. Tetrahydrofolate + NADP+ <=> Dihydrofolate + NADPH + H+ (R00939, EC 1.5.1.3). Catalysed by dihydrofolate reductase: folA; dihydromonapterin reductase / dihydrofolate reductase: folM.
5,10-Methylenetetrahydrofolate => 5-Methyltetrahydrofolate. 5-Methyltetrahydrofolate + NAD+ <=> 5,10-Methylenetetrahydrofolate + NADH + H+ (R07168, EC 1.5.1.54). Catalysed by methylenetetrahydrofolate reductase (NADH): metF (GNG29_22415).
5,10-Methenyltetrahydrofolate => Folinic acid. Folinic acid <=> 5,10-Methenyltetrahydrofolate + H2O (R02300, EC 2.1.2.10). Catalysed by glycine cleavage system T protein (aminomethyltransferase): gcvT.
Folinic acid => 5,10-Methenyltetrahydrofolate. ATP + Folinic acid + H+ <=> ADP + Orthophosphate + 5,10-Methenyltetrahydrofolate (R02301, EC 6.3.3.2). Catalysed by 5-formyltetrahydrofolate cyclo-ligase: GNG29_18845.
5,10-Methenyltetrahydrofolate => Tetrahydrofolate. 5'-Phosphoribosylglycinamide + 5,10-Methenyltetrahydrofolate + H2O <=> 5'-Phosphoribosyl-N-formylglycinamide + Tetrahydrofolate (R04326, EC 2.1.2.2). Catalysed by phosphoribosylglycinamide formyltransferase 1: purN (GNG29_16515).
10-Formyltetrahydrofolate => Tetrahydrofolate. 10-Formyltetrahydrofolate + H2O <=> Formate + Tetrahydrofolate (R00944, EC 3.5.1.10). Catalysed by formyltetrahydrofolate deformylase: purU (GNG29_12710).
10-Formyltetrahydrofolate <=> Tetrahydrofolate. 10-Formyltetrahydrofolate + 5'-Phosphoribosylglycinamide <=> Tetrahydrofolate + 5'-Phosphoribosyl-N-formylglycinamide (R04325, EC 2.1.2.2). Catalysed by phosphoribosylglycinamide formyltransferase 1: purN.
10-Formyltetrahydrofolate <=> Tetrahydrofolate. 10-Formyltetrahydrofolate + 1-(5'-Phosphoribosyl)-5-amino-4-imidazolecarboxamide <=> Tetrahydrofolate + 1-(5'-Phosphoribosyl)-5-formamido-4-imidazolecarboxamide (R04560, EC 2.1.2.3). Catalysed by phosphoribosylaminoimidazolecarboxamide formyltransferase / IMP cyclohydrolase: purH (GNG29_01025).
L-Homocysteine => L-Methionine. S-Methyl-L-methionine + L-Homocysteine <=> 2 L-Methionine (R11063, EC 2.1.1.10). Catalysed by homocysteine S-methyltransferase: mmuM (GNG29_04785).
Folate => Tetrahydrofolate. Tetrahydrofolate + 2 NAD+ <=> Folate + 2 NADH + 2 H+ (R00937, EC 1.5.1.3). Catalysed by dihydrofolate reductase: folA.
Folate => Tetrahydrofolate. Tetrahydrofolate + 2 NADP+ <=> Folate + 2 NADPH + 2 H+ (R00940, EC 1.5.1.3). Catalysed by dihydrofolate reductase: folA.
Folate <=> Dihydrofolate. Dihydrofolate + NAD+ <=> Folate + NADH + H+ (R02235, EC 1.5.1.3). Catalysed by dihydrofolate reductase: folA.
Folate <=> Dihydrofolate. Dihydrofolate + NADP+ <=> Folate + NADPH + H+ (R02236, EC 1.5.1.3). Catalysed by dihydrofolate reductase: folA.

## Other genes on the map
gcvP (GNG29_18800): aminomethyl-transferring glycine dehydrogenase [K00281; EC 1.4.4.2]
lpdA (GNG29_04080): dihydrolipoyl dehydrogenase [K00382; EC 1.8.1.4]
gcvH (GNG29_18805): glycine cleavage system H protein [K02437]

Name of this pathway: One carbon pool by folate - Leclercia sp. Colony189
KEGG pathway ler00670
Class: Metabolism > Metabolism of cofactors and vitamins

## Modules complete in this genome
Tetrahydrofolate biosynthesis, GTP => THF (M00126)
Glycine cleavage system (M00621)
